iso-bile acids biosynthesis I in an organism or community that the file does not name
Subsystem of SRR22360832_bin.9 (ParkinsonLab/Chicken_microbiome), a genome-scale metabolic model of an organism or community that the file does not name. It holds 4 reactions and 1 gene.
The model file names no subsystems; reactions are grouped by the subsystem or pathway that their identifiers have in BiGG, VMH, KEGG or MetaCyc, so a group may be only a fragment of its pathway.

1. 3alpha-Hydroxy-5beta-cholanate:NAD+ oxidoreductase, EC 1.1.1.52
   NAD + Lithocholate ⇌ H+ + NADH + 3-Oxo-5beta-cholanate  (cytosol)
   Genes: k141_133372_2568_3290
   KEGG R04139; MetaNetX MNXR108682

2. 3,7,12-trioxo-5beta-cholanate dehydrogenase, EC 1.1.1.52
   NAD + Cholate ⇌ H+ + NADH + (5beta,7alpha,12alpha)-7,12-dihydroxy-3-oxocholan-24-oate  (cytosol)
   Genes: k141_133372_2568_3290

3. 3alpha-hydroxycholanate dehydrogenase (NAD+) utilizing DCA
   NAD + Deoxycholate ⇌ H+ + NADH + (5beta,12alpha)-12-hydroxy-3-oxocholan-24-oate  (cytosol)
   Genes: k141_133372_2568_3290

4. 3-alpha hydroxysteroid dehydrogenase, NAD+ dependent, EC 1.1.1.52
   NAD [cytosol] + Cholate [extracellular space] ⇌ H+ [cytosol] + NADH [cytosol] + (5beta,7alpha,12alpha)-7,12-dihydroxy-3-oxocholan-24-oate [extracellular space]
   Genes: k141_133372_2568_3290